AGORA2 Staphylococcus aureus M0586: Thiamine metabolism
Organism: Staphylococcus aureus M0586
12 reactions and 9 genes.

- 5-amino-1-(5-phospho-D-ribosyl)imidazole + H2O → 4-Amino-5-hydroxymethyl-2-methylpyrimidine + glycolaldehyde + 0.5 O2 + phosphate in the cytosol. 4-amino-5-hydroxymethyl-2-methylpyrimidine synthetase, no gene assigned.
- 4-Amino-5-hydroxymethyl-2-methylpyrimidine + ATP → 4-Amino-2-methyl-5-phosphomethylpyrimidine + ADP + H+ in the cytosol. hydroxymethylpyrimidine kinase (ATP) (EC 2.7.1.49), encoded by UIO_RS04445.
- 4-Amino-2-methyl-5-phosphomethylpyrimidine + ATP → 2-Methyl-4-amino-5-hydroxymethylpyrimidine diphosphate + ADP in the cytosol. phosphomethylpyrimidine kinase (EC 2.7.4.7), encoded by 1158538.3.66_18.peg.
- 2-Methyl-4-amino-5-hydroxymethylpyrimidine diphosphate + 4-Methyl-5-(2-phosphoethyl)-thiazole + H+ → Diphosphate + Thiamin monophosphate in the cytosol. thiamine-phosphate diphosphorylase (EC 2.5.1.3), encoded by UIO_RS04435.
- H2O + Thiamin monophosphate → phosphate + Thiamin in the cytosol. Thiamin Phosphatase (EC 3.1.3.1, 3.1.3.100, 3.1.3.2), no gene assigned.
- ATP + Thiamin → AMP + H+ + Thiamine diphosphate in the cytosol. Thiamin Pyrophosphokinase (Ec 2.7.6.2), encoded by UIO_RS13140.
- H2O + Thiamin → 4-Amino-5-hydroxymethyl-2-methylpyrimidine + 4-Methyl-5-(2-hydroxyethyl)-thiazole + H+ in the cytosol. thiaminase (EC 3.5.99.2), encoded by UIO_RS04450.
- 4-Methyl-5-(2-hydroxyethyl)-thiazole + ATP → 4-Methyl-5-(2-phosphoethyl)-thiazole + ADP + H+ in the cytosol. hydroxyethylthiazole kinase (EC 2.7.1.50), encoded by UIO_RS04440.
- 2-Methyl-4-amino-5-hydroxymethylpyrimidine diphosphate + 4-Methyl-5-[2-(phosphonooxy)ethyl]-1,3-thiazole-2-carboxylate + 2 H+ ⇌ CO2 + Diphosphate + Thiamin monophosphate in the cytosol. Thiamine-phosphate diphosphorylase, encoded by 1158538.3.64_5.peg.
- 5-amino-1-(5-phospho-D-ribosyl)imidazole + H2O + NAD+ → 4-Amino-2-methyl-5-phosphomethylpyrimidine + 2 Formate + 3 H+ + NADH in the cytosol. 4-amino-2-methyl-5-phosphomethylpyrimidine synthetase, no gene assigned.
- Adenylyl-[ThiS protein] + S-sulfanylcysteine-[IscS protein] + NADPH ⇌ AMP + HS-[IscS protein] + NADP+ + Thiocarboxy-[ThiS protein] in the cytosol. tRNA uracil 4-sulfurtransferase, encoded by 1158538.3.2413_21.peg.
- ATP + L-cysteine + 1-deoxy-D-xylulose 5-phosphate + L-tyrosine → 4-Hydroxy-benzyl alcohol + 4-Methyl-5-(2-phosphoethyl)-thiazole + L-alanine + AMP + CO2 + H2O + H+ + Diphosphate in the cytosol. thiazole phosphate synthesis, encoded by unknown genes and UIO_RS15630.

Genes: UIO_RS04440, UIO_RS04445, 1158538.3.66_18.peg, 1158538.3.2413_21.peg, UIO_RS15630, UIO_RS13140, UIO_RS04450, UIO_RS04435, 1158538.3.64_5.peg